caujManual5a (davinsaviro/21soilGEMs): Carbon fixation in photosynthetic organisms
Organism: an organism or community that the file does not name
18 reactions and 17 genes.

1. (S)-malate:NAD+ oxidoreductase (decarboxylating), EC 1.1.1.38, 1.1.1.39
   NAD+ + (S)-Malate <-> NADH + CO2 + Pyruvate + H+  (cytoplasm)
   Genes: Cau_ji_chr_4528 or Cau_ji_chr_1018
   Note: Included by getKEGGModelForOrganism (using HMMs)

2. ATP:pyruvate,phosphate phosphotransferase, EC 2.7.9.1
   ATP + Orthophosphate + Pyruvate <-> Diphosphate + AMP + Phosphoenolpyruvate  (cytoplasm)
   Genes: Cau_ji_chr_2560
   Note: Included by getKEGGModelForOrganism (using HMMs)

3. phosphate:oxaloacetate carboxy-lyase (adding phosphate;phosphoenolpyruvate-forming);, EC 4.1.1.31
   Orthophosphate + Oxaloacetate <-> H2O + CO2 + Phosphoenolpyruvate  (cytoplasm)
   Genes: Cau_ji_chr_2793
   Note: Included by getKEGGModelForOrganism (using HMMs)

4. (S)-Malate:NADP+ oxidoreductase(oxaloacetate-decarboxylating), EC 1.1.1.40
   NADP+ + (S)-Malate <-> NADPH + CO2 + Pyruvate + H+  (cytoplasm)
   Genes: Cau_ji_chr_4528 or Cau_ji_chr_1018
   Note: Included by getKEGGModelForOrganism (using HMMs)

5. L-Alanine:2-oxoglutarate aminotransferase, EC 2.6.1.2
   2-Oxoglutarate + L-Alanine <-> Pyruvate + L-Glutamate  (cytoplasm)
   Genes: Cau_ji_chr_3032
   Note: Included by getKEGGModelForOrganism (using HMMs)

6. L-Aspartate:2-oxoglutarate aminotransferase, EC 2.6.1.1
   2-Oxoglutarate + L-Aspartate <-> L-Glutamate + Oxaloacetate  (cytoplasm)
   Genes: Cau_ji_chr_3032
   Note: Included by getKEGGModelForOrganism (using HMMs)

7. (S)-malate:NAD+ oxidoreductase, EC 1.1.1.37, 1.1.1.299
   NAD+ + (S)-Malate <-> NADH + Oxaloacetate + H+  (cytoplasm)
   Genes: Cau_ji_chr_4563
   Note: Included by getKEGGModelForOrganism (using HMMs)

8. D-Fructose-1,6-bisphosphate 1-phosphohydrolase, EC 3.1.3.11
   H2O + D-Fructose 1,6-bisphosphate <-> Orthophosphate + D-Fructose 6-phosphate  (cytoplasm)
   Genes: Cau_ji_chr_1865 or Cau_ji_chr_1864
   Note: Included by getKEGGModelForOrganism (using HMMs)

9. D-Fructose 6-phosphate:D-glyceraldehyde-3-phosphate glycolaldehyde transferase, EC 2.2.1.1
   D-Fructose 6-phosphate + D-Glyceraldehyde 3-phosphate <-> D-Xylulose 5-phosphate + D-Erythrose 4-phosphate  (cytoplasm)
   Genes: Cau_ji_chr_2640
   Note: Included by getKEGGModelForOrganism (using HMMs)

10. D-Ribulose-5-phosphate 3-epimerase, EC 5.1.3.1
   D-Ribulose 5-phosphate <-> D-Xylulose 5-phosphate  (cytoplasm)
   Genes: Cau_ji_chr_0032
   Note: Included by getKEGGModelForOrganism (using HMMs)

11. sedoheptulose-7-phosphate:D-glyceraldehyde-3-phosphate glycolaldehyde transferase, EC 2.2.1.1
   D-Glyceraldehyde 3-phosphate + Sedoheptulose 7-phosphate <-> D-Ribose 5-phosphate + D-Xylulose 5-phosphate  (cytoplasm)
   Genes: Cau_ji_chr_2640
   Note: Included by getKEGGModelForOrganism (using HMMs)

12. D-ribose-5-phosphate aldose-ketose-isomerase, EC 5.3.1.6
   D-Ribose 5-phosphate <-> D-Ribulose 5-phosphate  (cytoplasm)
   Genes: Cau_ji_chr_1316 or Cau_ji_chr_4632
   Note: Included by getKEGGModelForOrganism (using HMMs)

13. sedoheptulose 1,7-bisphosphate D-glyceraldehyde-3-phosphate-lyase, EC 4.1.2.13
   Sedoheptulose 1,7-bisphosphate <-> Glycerone phosphate + D-Erythrose 4-phosphate  (cytoplasm)
   Genes: Cau_ji_chr_3748
   Note: Included by getKEGGModelForOrganism (using HMMs)

14. D-glyceraldehyde-3-phosphate aldose-ketose-isomerase, EC 5.3.1.1
   D-Glyceraldehyde 3-phosphate <-> Glycerone phosphate  (cytoplasm)
   Genes: Cau_ji_chr_2418 or Cau_ji_chr_2730
   Note: Included by getKEGGModelForOrganism (using HMMs)

15. D-fructose-1,6-bisphosphate D-glyceraldehyde-3-phosphate-lyase (glycerone-phosphate-forming), EC 4.1.2.13
   D-Fructose 1,6-bisphosphate <-> Glycerone phosphate + D-Glyceraldehyde 3-phosphate  (cytoplasm)
   Genes: Cau_ji_chr_3748
   Note: Included by getKEGGModelForOrganism (using HMMs)

16. D-glyceraldehyde-3-phosphate:NAD+ oxidoreductase (phosphorylating), EC 1.2.1.12, 1.2.1.59
   NAD+ + Orthophosphate + D-Glyceraldehyde 3-phosphate <-> NADH + H+ + 3-Phospho-D-glyceroyl phosphate  (cytoplasm)
   Genes: Cau_ji_chr_3746
   Note: Included by getKEGGModelForOrganism (using HMMs)

17. ATP:3-phospho-D-glycerate 1-phosphotransferase, EC 2.7.2.3
   ATP + 3-Phospho-D-glycerate <-> ADP + 3-Phospho-D-glyceroyl phosphate  (cytoplasm)
   Genes: Cau_ji_chr_3747
   Note: Included by getKEGGModelForOrganism (using HMMs)

18. Sedoheptulose 1,7-bisphosphate 1-phosphohydrolase, EC 3.1.3.11, 3.1.3.37
   H2O + Sedoheptulose 1,7-bisphosphate <-> Orthophosphate + Sedoheptulose 7-phosphate  (cytoplasm)
   Genes: Cau_ji_chr_1865 or Cau_ji_chr_1864
   Note: Included by getKEGGModelForOrganism (using HMMs)